One subsystem of Path2Models BMID000000140227, a genome-scale metabolic model of Burkholderia mallei (strain NCTC 10247): 27 reactions and 48 genes.
The model assigns no subsystems; reactions are grouped by the KEGG pathway of their KEGG reaction, so a group may be only a fragment of its pathway. Arrows are two-way because the pipeline did not curate directions.

- H(+) + L-glutamine zwitterion + ADP + phosphate <=> NH4(+) + ATP + L-glutamate in the intracellular. L-Glutamate:ammonia ligase (ADP-forming) (EC 6.3.1.2), encoded by BMA10247_1524 or BMA10247_1669 or BMA10247_A1594 or MetaCyc_GH97_1662_MONOMER or MetaCyc_GH97_1518_MONOMER.
- H(+) + 2-oxoglutarate + L-glutamine zwitterion + NADPH <=> NADP(+) + 2 L-glutamate in the intracellular. L-Glutamate:NADP+ oxidoreductase (transaminating) (EC 1.4.1.13), encoded by BMA10247_2786 or BMA10247_2787 or BMA10247_2623 or BMA10247_2446 or BMA10247_A1535 or BMA10247_A2198 or MetaCyc_GH97_2777_MONOMER or MetaCyc_GH97_2778_MONOMER.
- H(+) + NADH(2-) + 2-oxoglutarate + L-glutamine zwitterion <=> NAD(+) + 2 L-glutamate in the intracellular. L-glutamate:NAD+ oxidoreductase (transaminating) (EC 1.4.1.14), encoded by BMA10247_2786 or BMA10247_2787 or BMA10247_2623 or BMA10247_2446 or BMA10247_A1535 or BMA10247_A2198.
- H2O + NAD(+) + L-glutamate <=> H(+) + NADH(2-) + NH4(+) + 2-oxoglutarate in the intracellular. L-glutamate:NAD+ oxidoreductase (deaminating) (EC 1.4.1.2, 1.4.1.3, 1.4.1.4), encoded by BMA10247_2623 or BMA10247_2786 or BMA10247_2787.
- H2O + NADP(+) + L-glutamate <=> H(+) + NH4(+) + 2-oxoglutarate + NADPH in the intracellular. L-Glutamate:NADP+ oxidoreductase (deaminating) (EC 1.4.1.13, 1.4.1.2, 1.4.1.3, 1.4.1.4), encoded by BMA10247_2623 or BMA10247_2786 or BMA10247_2787 or MetaCyc_GH97_2615_MONOMER or MetaCyc_GH97_2777_MONOMER or MetaCyc_GH97_2778_MONOMER.
- 5 H(+) + 3 NADH(2-) + nitrite <=> NH4(+) + 2 H2O + 3 NAD(+) in the intracellular. NIRBD-RXN.c (EC 1.6.6.-, 1.7.1.4), encoded by BMA10247_2918 or BMA10247_2919 or BMA10247_A1248 or BMA10247_A1249.
- H(+) + NADH(2-) + nitrate <=> nitrite + H2O + NAD(+) in the intracellular. nitrite:NAD+ oxidoreductase (EC 1.17.3.2, 1.7.1.1, 1.7.1.2), encoded by BMA10247_1514 or BMA10247_1515 or BMA10247_1516 or BMA10247_1517 or BMA10247_2917 or MetaCyc_GH97_4776_MONOMER.
- H2O + dinitrogen oxide + NAD(+) <=> H(+) + NADH(2-) + 2 nitric oxide in the intracellular. nitrous-oxide:NAD+ oxidoreductase (EC 1.7.1.14, 1.7.2.5, 1.7.99.7), encoded by BMA10247_1694.
- H2O + nitric oxide + ferricytochrome c <=> H(+) + nitrite + ferrocytochrome c in the intracellular. nitric-oxide:ferricytochrome-c oxidoreductase (EC 1.7.2.1), encoded by BMA10247_A1613 or BMA10247_A1658.
- H2O + 2 ferricytochrome c + dinitrogen oxide <=> 2 H(+) + 2 nitric oxide + 2 ferrocytochrome c in the intracellular. nitrous-oxide:ferricytochrome-c oxidoreductase (EC 1.7.2.5), encoded by BMA10247_1694.
- 6 H(+) + nitrite + 6 ferrocytochrome c <=> NH4(+) + 2 H2O + 6 ferricytochrome c in the intracellular. ammonia:ferricytochrome-c oxidoreductase (EC 1.7.2.2), encoded by BMA10247_2918 or BMA10247_2919 or BMA10247_A1248 or BMA10247_A1249.
- 5 H(+) + nitrite + 3 NADPH <=> NH4(+) + 2 H2O + 3 NADP(+) in the intracellular. Nitrite reductase (NAD(P)H) (EC 1.7.1.4), encoded by BMA10247_2918 or BMA10247_2919 or BMA10247_A1248 or BMA10247_A1249 or MetaCyc_GH97_5180_MONOMER or MetaCyc_GH97_524_MONOMER or MetaCyc_GH97_2908_MONOMER or MetaCyc_GH97_2909_MONOMER or MetaCyc_GH97_4777_MONOMER or MetaCyc_GH97_4778_MONOMER.
- H(+) + nitrate + NADPH <=> nitrite + H2O + NADP(+) in the intracellular. nitrite:NADP+ oxidoreductase (EC 1.7.1.1, 1.7.1.2, 1.7.1.3), encoded by BMA10247_1514 or BMA10247_1515 or BMA10247_1516 or BMA10247_1517 or BMA10247_2917 or MetaCyc_GH97_4776_MONOMER.
- H2O + NADP(+) + dinitrogen oxide <=> H(+) + 2 nitric oxide + NADPH in the intracellular. nitrous-oxide:NADP+ oxidoreductase (EC 1.7.1.14, 1.7.2.5), encoded by BMA10247_1694 or MetaCyc_GH97_1687_MONOMER.
- H2O + nitric oxide + an oxidized azurin <=> H(+) + nitrite + a reduced azurin in the intracellular. nitric-oxide:oxidized azurin oxidoreductase (EC 1.7.2.1), encoded by BMA10247_A1613 or BMA10247_A1658.
- nitrite + H2O + an oxidized electron acceptor <=> nitrate + AH2 in the intracellular. nitrite:acceptor oxidoreductase (EC 1.7.99.4), encoded by BMA10247_1514 or BMA10247_1515 or BMA10247_1516 or BMA10247_1517 or BMA10247_2917 or MetaCyc_GH97_4776_MONOMER or MetaCyc_GH97_1508_MONOMER or MetaCyc_GH97_1509_MONOMER or MetaCyc_GH97_1510_MONOMER or MetaCyc_GH97_1511_MONOMER.
- nitrite + 2 oxidized ferredoxin + H2O <=> 2 reduced ferredoxin + nitrate in the intracellular. nitrite:ferredoxin oxidoreductase (EC 1.7.7.2), encoded by BMA10247_1514 or BMA10247_1515 or BMA10247_1516 or BMA10247_1517 or BMA10247_2917 or MetaCyc_GH97_4776_MONOMER.
- 7 H(+) + nitrite + 6 reduced ferredoxin <=> NH4(+) + 6 oxidized ferredoxin + 2 H2O in the intracellular. Ammonia:ferredoxin oxidoreductase (EC 1.7.7.1), encoded by BMA10247_2918 or BMA10247_2919 or BMA10247_A1248 or BMA10247_A1249.
- 2 H2O + a nitrile <=> NH4(+) + fatty acid anion in the intracellular. Nitrile aminohydrolase (EC 3.5.5.1, 3.5.5.2, 3.5.5.5, 3.5.5.7), encoded by BMA10247_2217.
- 3 H(+) + carbamoyl phosphate(2-) + 2 ADP + phosphate <=> CO(2) + NH4(+) + H2O + 2 ATP in the intracellular. Carbon-dioxide:ammonia ligase (ADP-forming,carbamate-phosphorylating) (EC 6.3.4.16), encoded by BMA10247_0913.
- H(+) + bicarbonate <=> CO(2) + H2O in the intracellular. carbonate hydro-lyase (carbon-dioxide-forming) (EC 1.6.5.4, 4.2.1.1), encoded by BMA10247_0403 or BMA10247_2278 or BMA10247_3322 or MetaCyc_GH97_403_MONOMER or MetaCyc_GH97_3308_MONOMER.
- H(+) + CO(2) + carbamate <=> H(+) + isocyanic acid + bicarbonate in the intracellular. Cyanate C-N-lyase (EC 4.2.1.104), encoded by BMA10247_3321.
- 2 H(+) + carbamate <=> CO(2) + NH4(+) in the intracellular. carbamate hydro-lyase (EC 3.5.1.110, 4.2.1.104), no gene assigned.
- H2O + dinitrogen oxide <=> NH4(+) + nitric oxide in the intracellular. R09809 (EC 1.7.1.14), encoded by BMA10247_1694.
- dinitrogen oxide + dinitrogen <=> hydrogen azide + nitric oxide in the intracellular. R09808 (EC 1.7.1.14), encoded by BMA10247_1694.
- H(+) + nitrite + H2O + flavin mononucleotide + acetaldehyde <=> FMNH2 + nitroethane + dioxygen in the intracellular. ethylnitronate:oxygen 2-oxidoreductase (nitrite-forming) (EC 1.13.12.16), encoded by BMA10247_1062 or BMA10247_1705.
- ATP + carbamate <=> carbamoyl phosphate(2-) + ADP in the intracellular. ATP:carbamate phosphotransferase (EC 2.7.2.2, 6.3.4.16), encoded by BMA10247_0913.

Subsystem: Nitrogen metabolism